Lactobacillus sp. HMSC077C11 (Tjmoutinho/Lactobacillus): Retinol metabolism
Organism: Lactobacillus sp. HMSC077C11
4 reactions and 3 genes.
The model file names no subsystems; reactions are grouped by the subsystem or pathway that their identifiers have in BiGG, VMH, KEGG or MetaCyc, so a group may be only a fragment of its pathway.

1. Palmitoyl-CoA:retinol O-acyltransferase (rxn01701_c), EC 2.3.1.76
   Palmitoyl-CoA + Retinol <-> CoA + Retinol palmitate  (cytosol)
   Genes: 1715170_._3_._peg_._2159

2. Acyl-CoA:retinol O-acyltransferase (rxn06160_c), EC 2.3.1.76
   Retinol + Acyl-CoA <-> CoA + H+ + Retinyl ester  (cytosol)
   Genes: 1715170_._3_._peg_._2159

3. Retinol:NAD+ oxidoreductase (rxn01530_c), EC 1.1.1.1, 1.1.1.105
   NAD + Retinol <-> NADH + H+ + Retinal  (cytosol)
   Genes: 1715170_._3_._peg_._2907 or 1715170_._3_._peg_._332

4. Palmitoyl-CoA:retinol O-acyltransferase (rxn11892_c), EC 2.3.1.76
   Palmitoyl-CoA + 11-cis-Retinol <-> CoA + 11-cis-Retinyl palmitate  (cytosol)
   Genes: 1715170_._3_._peg_._2159